Fatty acid biosynthesis in Helicobacter pylori (strain PeCan4)
Subsystem of Path2Models BMID000000140440, a genome-scale metabolic model of Helicobacter pylori (strain PeCan4). It holds 43 reactions and 10 genes.
The model assigns no subsystems; reactions are grouped by the KEGG pathway of their KEGG reaction, so a group may be only a fragment of its pathway. Arrows are two-way because the pipeline did not curate directions.

reaction | equation | compartment | EC | gene rule | PMID
MNXR1839_i: R07765 | H(+) + NADH(2-) + (2E)-Octadecenoyl-[acp] <=> Octadecanoyl-[acyl-carrier protein] + NAD(+) | intracellular | 1.3.1.93 | HPPC_00975 | -
MNXR1835_i: Hexadecanoyl-[acyl-carrier protein]:malonyl-CoA C-acyltransferase(decarboxylating, oxoacyl- and enoyl-reducing) | H(+) + NADH(2-) + trans-Hexadec-2-enoyl-[acp] <=> NAD(+) + palmitoyl-[acyl-carrier protein] | intracellular | 1.3.1.9, 2.3.1.86 | HPPC_00975 | -
MNXR36453_i: R07762 | CO(2) + 3-Oxostearoyl-[acp] + holo-[acyl-carrier protein] <=> carboxyacetyl-[acyl-carrier protein] + palmitoyl-[acyl-carrier protein] | intracellular | 2.3.1.179, 2.3.1.199, 2.3.1.41 | HPPC_02765 | -
MNXR1836_i: Hexadecanoyl-[acyl-carrier protein:malonyl-CoA C-acyltransferase(decarboxylating, oxoacyl- and enoyl-reducing and thioester-hydrolysing) | H(+) + trans-Hexadec-2-enoyl-[acp] + NADPH <=> NADP(+) + palmitoyl-[acyl-carrier protein] | intracellular | 1.3.1.10, 2.3.1.85 | HPPC_00975 | -
MNXR192_i: R07763 | H(+) + 3-Oxostearoyl-[acp] + NADPH <=> 3-Hydroxyoctadecanoyl-[acp] + NADP(+) | intracellular | 1.1.1.100 | HPPC_02780 | -
MNXR148_i: R07764 | H2O + (2E)-Octadecenoyl-[acp] <=> 3-Hydroxyoctadecanoyl-[acp] | intracellular | 4.2.1.134 | HPPC_06785 | -
MNXR190_i: (3R)-3-Hydroxypalmitoyl-[acyl-carrier-protein]:NADP+ oxidoreductase | H(+) + 3-oxopalmitoyl-[acyl-carrier protein] + NADPH <=> (3R)-3-Hydroxypalmitoyl-[acyl-carrier protein] + NADP(+) | intracellular | 1.1.1.100, 2.3.1.85, 2.3.1.86 | HPPC_02780 | -
MNXR146_i: (3R)-3-Hydroxypalmitoyl-[acyl-carrier-protein] hydro-lyase | H2O + trans-Hexadec-2-enoyl-[acp] <=> (3R)-3-Hydroxypalmitoyl-[acyl-carrier protein] | intracellular | 2.3.1.85, 2.3.1.86, 4.2.1.59, 4.2.1.61 | HPPC_06785 | -
MNXR188_i: (3R)-3-Hydroxytetradecanoyl-[acyl-carrier-protein]:NADP+ oxidoreductase | H(+) + 3-Oxotetradecanoyl-[acp] + NADPH <=> (3R)-3-Hydroxytetradecanoyl-[acyl-carrier protein] + NADP(+) | intracellular | 1.1.1.100, 2.3.1.85, 2.3.1.86 | HPPC_02780 | -
MNXR144_i: (3R)-3-Hydroxypalmitoyl-[acyl-carrier-protein] hydro-lyase | H2O + trans-Tetradec-2-enoyl-[acp] <=> (3R)-3-Hydroxytetradecanoyl-[acyl-carrier protein] | intracellular | 2.3.1.85, 2.3.1.86, 4.2.1.59, 4.2.1.61 | HPPC_06785 | -
MNXR186_i: (3R)-3-Hydroxydodecanoyl-[acyl-carrier-protein]:NADP+ oxidoreductase | H(+) + 3-Oxododecanoyl-[acp] + NADPH <=> (R)-3-Hydroxydodecanoyl-[acp] + NADP(+) | intracellular | 1.1.1.100, 2.3.1.85, 2.3.1.86 | HPPC_02780 | -
MNXR142_i: (3R)-3-Hydroxybutanoyl-[acyl-carrier-protein] hydro-lyase | H2O + trans-Dodec-2-enoyl-[acp] <=> (R)-3-Hydroxydodecanoyl-[acp] | intracellular | 2.3.1.85, 2.3.1.86, 4.2.1.58, 4.2.1.59, 4.2.1.60, 4.2.1.61 | HPPC_06785 | -
MNXR185_i: (3R)-3-Hydroxydecanoyl-[acyl-carrier-protein]:NADP+ oxidoreductase | H(+) + 3-Oxodecanoyl-[acp] + NADPH <=> (3R)-3-Hydroxydecanoyl-[acyl-carrier protein] + NADP(+) | intracellular | 1.1.1.100, 2.3.1.85, 2.3.1.86 | HPPC_02780 | -
MNXR141_i: (3R)-3-Hydroxybutanoyl-[acyl-carrier-protein] hydro-lyase | H2O + trans-Dec-2-enoyl-[acp] <=> (3R)-3-Hydroxydecanoyl-[acyl-carrier protein] | intracellular | 2.3.1.85, 2.3.1.86, 4.2.1.58, 4.2.1.59, 4.2.1.60, 4.2.1.61 | HPPC_06785 | -
MNXR196_i: (3R)-3-Hydroxyoctanoyl-[acyl-carrier-protein]:NADP+ oxidoreductase | H(+) + 3-Oxooctanoyl-[acp] + NADPH <=> (3R)-3-Hydroxyoctanoyl-[acyl-carrier protein] + NADP(+) | intracellular | 1.1.1.100, 2.3.1.85, 2.3.1.86 | HPPC_02780 | -
MNXR152_i: (3R)-3-Hydroxybutanoyl-[acyl-carrier-protein] hydro-lyase | H2O + trans-Oct-2-enoyl-[acp] <=> (3R)-3-Hydroxyoctanoyl-[acyl-carrier protein] | intracellular | 2.3.1.85, 2.3.1.86, 4.2.1.58, 4.2.1.59, 4.2.1.61 | HPPC_06785 | -
MNXR195_i: (3R)-3-Hydroxyhexanoyl-[acyl-carrier-protein]:NADP+ oxidoreductase | H(+) + 3-Oxohexanoyl-[acp] + NADPH <=> (R)-3-Hydroxyhexanoyl-[acp] + NADP(+) | intracellular | 1.1.1.100, 2.3.1.85, 2.3.1.86 | HPPC_02780 | -
MNXR151_i: (3R)-3-Hydroxybutanoyl-[acyl-carrier-protein] hydro-lyase | H2O + trans-Hex-2-enoyl-[acp] <=> (R)-3-Hydroxyhexanoyl-[acp] | intracellular | 2.3.1.85, 2.3.1.86, 4.2.1.58, 4.2.1.59 | HPPC_06785 | -
MNXR15709_i: (3R)-3-Hydroxybutanoyl-[acyl-carrier protein]:NADP+ oxidoreductase | H(+) + acetoacetyl-[acyl-carrier protein] + NADPH <=> NADP(+) + (3R)-3-Hydroxybutanoyl-[acyl-carrier protein] | intracellular | 1.1.1.100, 2.3.1.85, 2.3.1.86 | HPPC_02780 | -
MNXR7646_i: (3R)-3-Hydroxybutanoyl-[acyl-carrier-protein] hydro-lyase | H2O + But-2-enoyl-[acyl-carrier protein] <=> (3R)-3-Hydroxybutanoyl-[acyl-carrier protein] | intracellular | 4.2.1.58, 4.2.1.59 | HPPC_06785 | -
MNXR1832_i: Tetradecanoyl-[acyl-carrier protein]:malonyl-CoA C-acyltransferase(decarboxylating, oxoacyl- and enoyl-reducing and thioester-hydrolysing) | H(+) + trans-Tetradec-2-enoyl-[acp] + NADPH <=> NADP(+) + myristoyl-[acyl-carrier protein] | intracellular | 1.3.1.10, 2.3.1.85 | HPPC_00975 | -
MNXR36129_i: Tetradecanoyl-[acyl-carrier protein]:malonyl-[acyl-carrier-protein] C-acyltransferase (decarboxylating) | CO(2) + 3-oxopalmitoyl-[acyl-carrier protein] + holo-[acyl-carrier protein] <=> carboxyacetyl-[acyl-carrier protein] + myristoyl-[acyl-carrier protein] | intracellular | 2.3.1.179, 2.3.1.180, 2.3.1.41, 2.3.1.85, 2.3.1.86 | HPPC_02765 | -
MNXR36022_i: Acyl-[acyl-carrier-protein]:malonyl-[acyl-carrier-protein] C-acyltransferase (decarboxylating) | acetyl-[acyl-carrier protein] + carboxyacetyl-[acyl-carrier protein] <=> acetoacetyl-[acyl-carrier protein] + CO(2) + holo-[acyl-carrier protein] | intracellular | 2.3.1.179, 2.3.1.180, 2.3.1.41, 2.3.1.85, 2.3.1.86 | HPPC_01010 or HPPC_02765 | -
MNXR35617_i: acetyl-CoA:[acyl-carrier-protein] S-acetyltransferase | CoA + acetyl-[acyl-carrier protein] <=> acetyl-CoA(4-) + holo-[acyl-carrier protein] | intracellular | 2.3.1.179, 2.3.1.180, 2.3.1.38, 2.3.1.41, 2.3.1.85, 2.3.1.86 | HPPC_01010 | -
MNXR54913_i: dodecanoyl-[acyl-carrier-protein]:malonyl-[acyl-carrier-protein] C-acyltransferase (decarboxylating) | CO(2) + 3-Oxotetradecanoyl-[acp] + holo-[acyl-carrier protein] <=> carboxyacetyl-[acyl-carrier protein] + a dodecanoyl-[acp] | intracellular | 2.3.1.179, 2.3.1.180, 2.3.1.41, 2.3.1.85, 2.3.1.86 | HPPC_02765 | -
MNXR55308_i: Dodecanoyl-[acyl-carrier protein]:malonyl-CoA C-acyltransferase(decarboxylating, oxoacyl- and enoyl-reducing) | H(+) + NADH(2-) + trans-Dodec-2-enoyl-[acp] <=> a dodecanoyl-[acp] + NAD(+) | intracellular | 1.3.1.9, 2.3.1.86 | HPPC_00975 | -
MNXR55309_i: Dodecanoyl-[acyl-carrier protein]: malonyl-CoA C-acyltransferase(decarboxylating, oxoacyl- and enoyl-reducing and thioester-hydrolysing) | H(+) + trans-Dodec-2-enoyl-[acp] + NADPH <=> NADP(+) + a dodecanoyl-[acp] | intracellular | 1.3.1.10, 2.3.1.85 | HPPC_00975 | -
MNXR36855_i: Dodecanoyl-[acyl-carrier-protein] hydrolase | H2O + a dodecanoyl-[acp] <=> H(+) + laurate + holo-[acyl-carrier protein] | intracellular | 3.1.2.14, 3.1.2.21 | - | -
MNXR36128_i: Decanoyl-[acyl-carrier protein]:malonyl-[acyl-carrier-protein] C-acyltransferase (decarboxylating) | CO(2) + 3-Oxododecanoyl-[acp] + holo-[acyl-carrier protein] <=> decanoyl-[acyl-carrier protein] + carboxyacetyl-[acyl-carrier protein] | intracellular | 2.3.1.179, 2.3.1.180, 2.3.1.41, 2.3.1.85, 2.3.1.86 | HPPC_02765 | -
MNXR1825_i: Decanoyl-[acyl-carrier protein]:malonyl-CoA C-acyltransferase(decarboxylating, oxoacyl- and enoyl-reducing) | H(+) + NADH(2-) + trans-Dec-2-enoyl-[acp] <=> decanoyl-[acyl-carrier protein] + NAD(+) | intracellular | 1.3.1.9, 2.3.1.86 | HPPC_00975 | -
MNXR1826_i: Decanoyl-[acyl-carrier protein]:malonyl-CoA C-acyltransferase(decarboxylating, oxoacyl- and enoyl-reducing and thioester-hydrolysing) | H(+) + trans-Dec-2-enoyl-[acp] + NADPH <=> decanoyl-[acyl-carrier protein] + NADP(+) | intracellular | 1.3.1.10, 2.3.1.85 | HPPC_00975 | -
MNXR1848_i: Octanoyl-[acyl-carrier protein]:malonyl-CoA C-acyltransferase(decarboxylating, oxoacyl- and enoyl-reducing and thioester-hydrolysing) | H(+) + trans-Oct-2-enoyl-[acp] + NADPH <=> NADP(+) + octanoyl-[acyl-carrier protein] | intracellular | 1.3.1.10, 2.3.1.85 | HPPC_00975 | -
MNXR1846_i: Hexanoyl-[acyl-carrier protein]:oxoacyl- and enoyl-reducing and thioester-hydrolysing) | H(+) + trans-Hex-2-enoyl-[acp] + NADPH <=> Hexanoyl-[acp] + NADP(+) | intracellular | 1.3.1.10, 2.3.1.85 | HPPC_00975 | -
MNXR36126_i: hexanoyl-[acyl-carrier protein]:malonyl-[acyl-carrier-protein] C-acyltransferase (decarboxylating) | CO(2) + 3-Oxooctanoyl-[acp] + holo-[acyl-carrier protein] <=> carboxyacetyl-[acyl-carrier protein] + Hexanoyl-[acp] | intracellular | 2.3.1.179, 2.3.1.180, 2.3.1.41, 2.3.1.85, 2.3.1.86 | HPPC_02765 | -
MNXR1845_i: Hexanoyl-[acyl-carrier protein]:malonyl-CoA C-acyltransferase(decarboxylating, oxoacyl- and enoyl-reducing) | H(+) + NADH(2-) + trans-Hex-2-enoyl-[acp] <=> Hexanoyl-[acp] + NAD(+) | intracellular | 1.3.1.9, 2.3.1.86 | HPPC_00975 | -
MNXR1831_i: Tetradecanoyl-[acyl-carrier protein]:malonyl-CoA C-acyltransferase(decarboxylating, oxoacyl- and enoyl-reducing) | H(+) + NADH(2-) + trans-Tetradec-2-enoyl-[acp] <=> myristoyl-[acyl-carrier protein] + NAD(+) | intracellular | 1.3.1.9, 2.3.1.86 | HPPC_00975 | -
MNXR1847_i: Octanoyl-[acyl-carrier protein]:malonyl-CoA C-acyltransferase(decarboxylating, oxoacyl- and enoyl-reducing) | H(+) + NADH(2-) + trans-Oct-2-enoyl-[acp] <=> NAD(+) + octanoyl-[acyl-carrier protein] | intracellular | 1.3.1.9, 2.3.1.86 | HPPC_00975 | -
MNXR1843_i: Butyryl-[acyl-carrier protein]:malonyl-CoA C-acyltransferase(decarboxylating, oxoacyl- and enoyl-reducing) | H(+) + NADH(2-) + But-2-enoyl-[acyl-carrier protein] <=> Butyryl-[acp] + NAD(+) | intracellular | 1.3.1.9, 2.3.1.86 | HPPC_00975 | -
MNXR36125_i: butyryl-[acyl-carrier protein]:malonyl-[acyl-carrier-protein] C-acyltransferase (decarboxylating) | CO(2) + 3-Oxohexanoyl-[acp] + holo-[acyl-carrier protein] <=> carboxyacetyl-[acyl-carrier protein] + Butyryl-[acp] | intracellular | 2.3.1.179, 2.3.1.180, 2.3.1.41, 2.3.1.85, 2.3.1.86 | HPPC_02765 | -
MNXR1844_i: Butyryl-[acyl-carrier protein]:malonyl-CoA C-acyltransferase(decarboxylating, oxoacyl- and enoyl-reducing and thioester-hydrolysing) | H(+) + But-2-enoyl-[acyl-carrier protein] + NADPH <=> Butyryl-[acp] + NADP(+) | intracellular | 1.3.1.10 | HPPC_00975 | -
MNXR36127_i: Octanoyl-[acyl-carrier protein]:malonyl-[acyl-carrier-protein] C-acyltransferase (decarboxylating) | CO(2) + 3-Oxodecanoyl-[acp] + holo-[acyl-carrier protein] <=> carboxyacetyl-[acyl-carrier protein] + octanoyl-[acyl-carrier protein] | intracellular | 2.3.1.179, 2.3.1.180, 2.3.1.41, 2.3.1.85, 2.3.1.86 | HPPC_02765 | -
MNXR35619_i: Malonyl-CoA:[acyl-carrier-protein] S-malonyltransferase | CoA + carboxyacetyl-[acyl-carrier protein] <=> malonyl-CoA(5-) + holo-[acyl-carrier protein] | intracellular | 2.3.1.0, 2.3.1.39, 2.3.1.85, 2.3.1.86 | HPPC_00455 | -
MNXR358_i: Acetyl-CoA:carbon-dioxide ligase (ADP-forming) | H(+) + malonyl-CoA(5-) + ADP + phosphate <=> acetyl-CoA(4-) + ATP + bicarbonate | intracellular | 6.4.1.2 | HPPC_02760 or HPPC_04800 or HPPC_05260 or HPPC_05265 | -

Genes: HPPC_00975, HPPC_06785, HPPC_02765, HPPC_02780, HPPC_01010, HPPC_00455, HPPC_02760, HPPC_04800, HPPC_05260, HPPC_05265